Lipopolysaccharide biosynthesis in Veillonella sp. HPA0037
Subsystem of 1203593.0 (lanl/friendlyNets), a genome-scale metabolic model of Veillonella sp. HPA0037. It holds 18 reactions and 17 genes.
The model file names no subsystems; reactions are grouped by the subsystem or pathway that their identifiers have in BiGG, VMH, KEGG or MetaCyc, so a group may be only a fragment of its pathway.

1. phosphoenolpyruvate:D-arabinose-5-phosphate C-(1-carboxyvinyl)transferase (phosphate-hydrolysing, 2-carboxy-2-oxoethyl-forming), EC 2.5.1.55, 4.1.2.16
   H2O + Phosphoenolpyruvate + D-Arabinose5-phosphate → 3-Deoxy-D-manno-octulosonate8-phosphate + Phosphate  (cytosol)
   Genes: EPD77231.1

2. 3-Deoxy-D-manno-octulosonate-8-phosphate 8-phosphohydrolase, EC 3.1.3.45
   H2O + 3-Deoxy-D-manno-octulosonate8-phosphate → KDO + Phosphate  (cytosol)
   Genes: EPD77233.1

3. CTP:3-deoxy-D-manno-octulosonate cytidylyltransferase, EC 2.7.7.38
   CTP + KDO → CMP-KDO + PPi + H+  (cytosol)
   Genes: EPD77230.1

4. CMP-3-deoxy-D-manno-oct-2-ulosonate:(KDO)-lipid IVA 3-deoxy-D-manno-oct-2-ulosonate transferase, EC 2.4.99.13
   KDO-lipid IV(A) + CMP-KDO ⇌ CMP + H+ + kdo2-lipid iva  (cytosol)
   Genes: EPD77228.1

5. Endotoxin Synthesis (lauroyl transferase), EC 2.3.1.-, 2.3.1.241
   kdo2-lipid iva + Dodecanoyl-ACP → Lauroyl-KDO2-lipid IV(A) + ACP  (cytosol)
   Genes: EPD77234.1 or EPD77221.1

6. CMP-3-deoxy-D-manno-oct-2-ulosonate:lipid IVA 3-deoxy-D-manno-oct-2-ulosonate transferase, EC 2.4.99.12
   CMP-KDO + Lipid IV(A) ⇌ CMP + H+ + KDO-lipid IV(A)  (cytosol)
   Genes: EPD77228.1

7. D-glycero-beta-D-manno-heptose-7-phosphate aldose-ketose-isomerase, EC 5.3.1.28
   Sedoheptulose7-phosphate ⇌ D-Glycero-D-manno-heptose7-phosphate  (cytosol)
   Genes: EPD80009.1

8. ATP:D-glycero-beta-D-manno-heptose 7-phosphate 1-phosphotransferase, EC 2.7.1.167
   D-Glycero-D-manno-heptose7-phosphate + ATP → D-Glycero-D-manno-heptose1-7-bisphosphate + ADP + H+  (cytosol)
   Genes: EPD80010.1 or EPD80010.1

9. D-glycero-beta-D-manno-heptose 1,7-bisphosphate 7-phosphohydrolase, EC 3.1.3.82
   H2O + D-Glycero-D-manno-heptose1-7-bisphosphate → D-Glycero-D-manno-heptose1-phosphate + Phosphate  (cytosol)
   Genes: EPD80012.1

10. ATP:D-glycero-beta-D-manno-heptose 1-phosphate adenylyltransferase, EC 2.7.7.70
   ATP + D-Glycero-D-manno-heptose1-phosphate → ADP-D-glycero-D-manno-heptose + PPi  (cytosol)
   Genes: EPD80010.1 or EPD80010.1

11. ADP-D-glycero-D-manno-heptose 6-epimerase, EC 5.1.3.20
   ADP-D-glycero-D-manno-heptose ⇌ ADP-L-glycero-D-manno-heptose  (cytosol)
   Genes: EPD80011.1

12. (R)-3-Hydroxytetradecanoly-[acyl-carrier-protein]:UDP-N-acetyl-glucosamine 3-O-(3-hydroxytetradecanoyl)transferase, EC 2.3.1.129
   UDP-N-acetylglucosamine + H+ + HMA → UDP-3-O-(beta-hydroxymyristoyl)-N-acetylglucosamine + ACP  (cytosol)
   Genes: EPD77224.1 or EPD79964.1

13. UDP-3-O-[(3R)-3-hydroxymyristoyl]-N-acetylglucosamine amidohydrolase, EC 3.5.1.108
   UDP-3-O-(beta-hydroxymyristoyl)-N-acetylglucosamine + H2O ⇌ Acetate + UDP-3-O-(beta-hydroxymyristoyl)-D-glucosamine  (cytosol)
   Genes: EPD77222.1

14. (3R)-3-hydroxymyristoyl-[acyl-carrier protein]:UDP-3-O-[(3R)-3-hydroxymyristoyl]-alpha-D-glucosamine N-acetyltransferase, EC 2.3.1.191
   UDP-3-O-(beta-hydroxymyristoyl)-D-glucosamine + HMA → UDP-2,3-bis(3-hydroxytetradecanoyl)glucosamine + ACP  (cytosol)
   Genes: EPD77220.1

15. UDP-2,3-bis(3-hydroxytetradecanoyl)glucosamine:2,3-bis-(3-hydroxytetradecanoyl)-alpha-D-glucosaminyl-1-phosphate 2,3-bis(3-hydroxytetradecanoyl)-glucosaminyltransferase, EC 2.4.1.182
   UDP-2,3-bis(3-hydroxytetradecanoyl)glucosamine + Lipid X ⇌ UDP + Lipid A disaccharide  (cytosol)
   Genes: EPD77226.1

16. ATP:2,3,2',3'-tetrakis(3-hydroxytetradecanoyl)-D-glucosaminyl-beta-D-1,6-glucosaminyl-alpha-phosphate 4-O'-phosphotransferase, EC 2.7.1.130
   Lipid A disaccharide + ATP → Lipid IV(A) + ADP + H+  (cytosol)
   Genes: EPD77229.1

17. UDP-2,3-bis[(3R)-3-hydroxymyristoyl]-alpha-D-glucosamine 2,3-bis[(3R)-3-hydroxymyristoyl]-beta-D-glucosaminyl 1-phosphate phosphohydrolase, EC 3.6.1.54
   H2O + UDP-2,3-bis(3-hydroxytetradecanoyl)glucosamine → 2 H+ + UMP + Lipid X  (cytosol)
   Genes: EPD77225.1

18. D-glycero-alpha-D-manno-heptose 7-phosphate aldose-ketose-isomerase, EC 5.3.1.28
   Sedoheptulose7-phosphate ⇌ (5R)-5-[(1R)-1-hydroxy-2-(phosphonatooxy)ethyl]-alpha-D-lyxopyranose  (cytosol)
   Genes: EPD80009.1

Genes: EPD77229.1, EPD77231.1, EPD80010.1, EPD77233.1, EPD80012.1, EPD77226.1, EPD77220.1, EPD80009.1, EPD77222.1, EPD77230.1, EPD77234.1, EPD77221.1, EPD77228.1, EPD77224.1, EPD79964.1, EPD77225.1, EPD80011.1